KBase model GCF_000091785.1: Glyoxylate and dicarboxylate metabolism
Organism: Legionella longbeachae NSW150
9 reactions and 12 genes.
The model file names no subsystems; reactions are grouped by the subsystem or pathway that their identifiers have in BiGG, VMH, KEGG or MetaCyc, so a group may be only a fragment of its pathway.

1. (R)-3-Hydroxybutanoyl-CoA:NADP+ oxidoreductase, EC 1.1.1.36
   NADP + (R)-3-Hydroxybutanoyl-CoA <=> NADPH + H+ + Acetoacetyl-CoA  (cytosol)
   Genes: phbB [LLO_RS17675] and LLO_RS15990 and phbB [LLO_RS02155] and phbB [LLO_RS02160]

2. hydrogen-peroxide:hydrogen-peroxide oxidoreductase, EC 1.11.1.21, 1.11.1.6
   2 H2O2 => 2 H2O + O2  (cytosol)
   Genes: LLO_RS06970

3. 4-hydroxy-2-oxoglutarate glyoxylate-lyase (pyruvate-forming), EC 4.1.3.16, 4.1.3.42
   4-Hydroxy-2-oxoglutarate <=> Pyruvate + Glyoxalate  (cytosol)
   Genes: LLO_RS14205

4. aldehyde dehydrogenase (glyoxylate, NAD)
   H2O + NAD + Glyoxalate <=> NADH + 2 H+ + Oxalate  (cytosol)
   Genes: LLO_RS15865 and LLO_RS05690 and LLO_RS12620

5. 10-Formyltetrahydrofolate amidohydrolase, EC 3.5.1.10
   H2O + 10-Formyltetrahydrofolate => Formate + H+ + Tetrahydrofolate  (cytosol)
   Genes: purU [LLO_RS15160]

6. Formate:NAD+ oxidoreductase, EC 1.17.1.9, 1.2.1.2
   NAD + Formate => NADH + CO2  (cytosol)
   Genes: LLO_RS08520

7. L-Glutamate:ferredoxin oxidoreductase (transaminating), EC 1.4.7.1
   2 L-Glutamate + 2 Oxidizedferredoxin <=> 2-Oxoglutarate + L-Glutamine + 2 H+ + 2 Reducedferredoxin  (cytosol)
   Genes: LLO_RS16875 and LLO_RS11385

8. 2-Phosphoglycolate phosphohydrolase, EC 3.1.3.18
   H2O + 2-Phosphoglycolate => Phosphate + Glycolate  (cytosol)
   Genes: LLO_RS12025

9. hydroxypyruvate carboxy-lyase (glycolaldehyde-forming), EC 4.1.1.40
   CO2 + Glycolaldehyde => H+ + Hydroxypyruvate  (cytosol)

Genes: phbB, LLO_RS15990, LLO_RS15865, LLO_RS05690, LLO_RS12620, LLO_RS06970, LLO_RS14205, purU, LLO_RS16875, LLO_RS11385, LLO_RS08520, LLO_RS12025